Organism: Pseudomonas aeruginosa
Category: Metabolite Pathway / Metabolic
Propagated by homology from SMP0001576

## Summary
Phospholipids are membrane components in P. aeruginosa. All phospholipids contain sn-glycerol-3-phosphate esterified with fatty acids at the sn-1 and sn-2 positions. The reaction starts from a glycerone phosphate (dihydroxyacetone phosphate) produced in glycolysis. The glycerone phosphate is transformed into an sn-glycerol 3-phosphate (glycerol 3 phosphate) by NADPH-driven glycerol-3-phosphate dehydrogenase. sn-Glycerol 3-phosphate is transformed to a 1-acyl-sn-glycerol 3-phosphate (lysophosphatidic acid). This can be achieved by an sn-glycerol-3-phosphate acyltransferase that interacts either with a long-chain acyl-CoA or with an acyl-[acp]. The 1-acyl-sn-glycerol 3-phosphate is transformed into a 1,2-diacyl-sn-glycerol 3-phosphate (phosphatidic acid) through a 1-acylglycerol-3-phosphate O-acyltransferase. This compound is then converted into a CPD-diacylglycerol through a CTP phosphatidate cytididyltransferase. CPD-diacylglycerol can be transformed either into an L-1-phosphatidylserine or an L-1-phosphatidylglycerol-phosphate through a phosphatidylserine synthase or a phosphatidylglycerophosphate synthase, respectively. The L-1-phosphatidylserine transforms into L-1-phosphatidylethanolamine through a phosphatidylserine decarboxylase. On the other hand, L-1-phosphatidylglycerol-phosphate gets transformed into an L-1-phosphatidyl-glycerol through a phosphatidylglycerophosphatase. These 2 products combine to produce a cardiolipin and an ethanolamine. The L-1 phosphatidyl-glycerol can also interact with cardiolipin synthase resulting in a glycerol and a cardiolipin.

## Reactions
1. Dihydroxyacetone phosphate + Hydrogen Ion + NADPH => NADP + Glycerol 3-phosphate; enzyme: glycerol-3-phosphate dehydrogenase (aerobic); EC 1.1.1.94
2. Palmitoleyl-CoA + Glycerol 3-phosphate => Coenzyme A + LPA(16:1(9Z)/0:0); enzyme: Glycerol-3-phosphate acyltransferase (plsB)
3. LPA(16:1(9Z)/0:0) + acyl-[acp] => a holo-[acyl-carrier protein] + PA(16:1(9Z)/17:0cycw7); EC 2.3.1.51
4. Cytidine triphosphate + Hydrogen Ion + PA(16:1(9Z)/17:0cycw7) => CDP-DG(16:1(9Z)/17:0cycw7) + Pyrophosphate
5. CDP-DG(16:1(9Z)/17:0cycw7) + L-Serine => Cytidine monophosphate + Hydrogen Ion + PS(16:1(9Z)/17:0cycw7)
6. Hydrogen Ion + PS(16:1(9Z)/17:0cycw7) => PE(16:1(9Z)/17:0cycw7) + Carbon dioxide; enzyme: Phosphatidylserine decarboxylase proenzyme (psd)
7. CDP-DG(16:1(9Z)/17:0cycw7) + Glycerol 3-phosphate => Cytidine monophosphate + PGP(16:1(9Z)/17:0cycw7) + Hydrogen Ion; EC 2.7.8.5
8. Water + PGP(16:1(9Z)/17:0cycw7) => PG(16:1(9Z)/17:0cycw7) + Phosphate; enzyme: phosphatidylglycerophosphatase
9. PG(16:1(9Z)/17:0cycw7) + PE(16:1(9Z)/17:0cycw7) => Ethanolamine + CL(16:1(9Z)/17:0cycw7/16:1(9Z)/17:0cycw7)
10. 2 PG(16:1(9Z)/17:0cycw7) => Glycerol + CL(16:1(9Z)/17:0cycw7/16:1(9Z)/17:0cycw7); enzyme: cardiolipin synthase (clsA); EC 2.7.8.-
11. LPA(16:1(9Z)/0:0) + 9,10-Methylenehexadecanoyl-CoA => Coenzyme A + PA(16:1(9Z)/17:0cycw7)
12. acyl-[acp] + Glycerol 3-phosphate => a holo-[acyl-carrier protein] + LPA(16:1(9Z)/0:0); enzyme: Glycerol-3-phosphate acyltransferase (plsB); EC 2.3.1.15

## Linked pathways
Glycolysis and Pyruvate Dehydrogenase (SMP0000807) via Dihydroxyacetone phosphate

## Proteins
Cardiolipin synthase A (clsA, B7V5T6); acyl-[acp]; Phosphatidylserine decarboxylase proenzyme (psd, A6VD70); Glycerol-3-phosphate acyltransferase (plsB, B7V2U0)

## Metabolites
9,10-Methylenehexadecanoyl-CoA; CDP-DG(16:1(9Z)/17:0cycw7); CL(16:1(9Z)/17:0cycw7/16:1(9Z)/17:0cycw7); Carbon dioxide; Coenzyme A; Cytidine monophosphate; Cytidine triphosphate; Dihydroxyacetone phosphate; Ethanolamine; Glycerol; Glycerol 3-phosphate; Hydrogen Ion; L-Serine; LPA(16:1(9Z)/0:0); NADP; NADPH; PA(16:1(9Z)/17:0cycw7); PE(16:1(9Z)/17:0cycw7); PG(16:1(9Z)/17:0cycw7); PGP(16:1(9Z)/17:0cycw7); PS(16:1(9Z)/17:0cycw7); Palmitoleyl-CoA; Phosphate; Pyrophosphate; Water; a holo-[acyl-carrier protein]

## References
PMID 17038190, PMID 28767643, PMID 8654980, PMID 10984043, PMID 19047519

Pathway: Phospholipid Biosynthesis CL(16:1(9Z)/17:0cycw7/16:1(9Z)/17:0cycw7) (SMP0121886, PW123194)